A KEGG organism pathway
Organism: Balaenoptera acutorostrata scammoni (minke whale) (Eukaryotes > Animals > Mammals > Artiodactyla)
The steps and any description are KEGG's general ones. This genome's genes are matched to them by orthology.

## Reaction sequence 1
1) ADP => dADP. dADP + Thioredoxin disulfide + H2O <=> Thioredoxin + ADP (R02017, EC 1.17.4.1). Catalysed by ribonucleoside-diphosphate reductase subunit M1: RRM1 (103014342); ribonucleoside-diphosphate reductase subunit M2: RRM2B (103001800), RRM2 (103002730).
2) dADP <=> dATP. ATP + dADP <=> ADP + dATP (R01137, EC 2.7.4.6). Catalysed by nucleoside-diphosphate kinase: NME4 (103004420), NME7 (103009098), 103010377, NME3 (103010493), NME2 (103011051), NME6 (103015517); adenylate/nucleoside-diphosphate kinase: AK9 (103003253).
3) New starting compound: GDP => dGDP. dGDP + Thioredoxin disulfide + H2O <=> GDP + Thioredoxin (R02019, EC 1.17.4.1). Catalysed by ribonucleoside-diphosphate reductase subunit M1: RRM1; ribonucleoside-diphosphate reductase subunit M2: RRM2B, RRM2.
4) dGDP <=> dGTP. ATP + dGDP <=> ADP + dGTP (R01857, EC 2.7.4.6). Catalysed by nucleoside-diphosphate kinase: NME4, NME7, 103010377, NME3, NME2, NME6; adenylate/nucleoside-diphosphate kinase: AK9.
5) New starting compound: CDP => dCDP. dCDP + Thioredoxin disulfide + H2O <=> Thioredoxin + CDP (R02024, EC 1.17.4.1). Catalysed by ribonucleoside-diphosphate reductase subunit M1: RRM1; ribonucleoside-diphosphate reductase subunit M2: RRM2B, RRM2.
6) dCDP <=> dCTP. ATP + dCDP <=> ADP + dCTP (R02326, EC 2.7.4.6). Catalysed by nucleoside-diphosphate kinase: NME4, NME7, 103010377, NME3, NME2, NME6; adenylate/nucleoside-diphosphate kinase: AK9.
7) New starting compound: UDP <=> dUDP. dUDP + Thioredoxin disulfide + H2O <=> Thioredoxin + UDP (R02018, EC 1.17.4.1). Catalysed by ribonucleoside-diphosphate reductase subunit M1: RRM1; ribonucleoside-diphosphate reductase subunit M2: RRM2B, RRM2.
8) dUDP <=> dUTP. ATP + dUDP <=> ADP + dUTP (R02331, EC 2.7.4.6). Catalysed by nucleoside-diphosphate kinase: NME4, NME7, 103010377, NME3, NME2, NME6; adenylate/nucleoside-diphosphate kinase: AK9.

## Reaction sequence 2
1) AMP => IMP. AMP + H2O <=> IMP + Ammonia (R00181, EC 3.5.4.6). Catalysed by AMP deaminase: AMPD1 (103004634), AMPD3 (103005329), AMPD2 (103007609).
2) IMP => Inosine. IMP + H2O <=> Inosine + Orthophosphate (R01126, EC 3.1.3.5). Catalysed by 5'-nucleotidase: NT5C (103005468), NT5C2 (103005864), NT5M (103013137), NT5C1B (103015036), NT5C1A (103015782); 5'-nucleotidase: NT5E (103003287).
3) From the substrate of step 1: AMP => Adenosine. AMP + H2O <=> Adenosine + Orthophosphate (R00183, EC 3.1.3.5). Catalysed by 5'-nucleotidase: NT5C, NT5C2, NT5M, NT5C1B, NT5C1A; 5'-nucleotidase: NT5E.
4) Adenosine => Inosine. Adenosine + H2O <=> Inosine + Ammonia (R01560, EC 3.5.4.4). Catalysed by adenosine deaminase: ADA (103008126); purine-nucleoside/S-methyl-5'-thioadenosine phosphorylase / adenosine deaminase: LACC1 (103004538); adenosine deaminase CECR1: ADA2 (103015304).
5) Inosine <=> Hypoxanthine. Inosine + Orthophosphate <=> Hypoxanthine + alpha-D-Ribose 1-phosphate (R01863, EC 2.4.2.1). Catalysed by purine-nucleoside phosphorylase: PNP (103013357); purine-nucleoside/S-methyl-5'-thioadenosine phosphorylase / adenosine deaminase: LACC1.
6) Hypoxanthine => Xanthine. Hypoxanthine + NAD+ + H2O <=> Xanthine + NADH + H+ (R01768, EC 1.17.1.4). Catalysed by xanthine dehydrogenase/oxidase: XDH (103004564). Alternatively: Hypoxanthine + Oxygen + H2O <=> Xanthine + Hydrogen peroxide (R01769, EC 1.17.3.2). Catalysed by xanthine dehydrogenase/oxidase: XDH.
7) Xanthine => Urate. Xanthine + NAD+ + H2O <=> Urate + NADH + H+ (R02103, EC 1.17.1.4). Catalysed by xanthine dehydrogenase/oxidase: XDH. Alternatively: Xanthine + H2O + Oxygen <=> Urate + Hydrogen peroxide (R02107, EC 1.17.3.2). Catalysed by xanthine dehydrogenase/oxidase: XDH.

## Reaction sequence 3
1) UDP <=> dUDP. Reaction R02018 (RRM1, RRM2B, RRM2), as in step 7 of reaction sequence 1.
2) dUDP <=> dUTP. Reaction R02331 (NME4, NME7, 103010377, NME3, NME2, NME6, AK9), as in step 8 of reaction sequence 1.
3) dUTP => dUMP. dUTP + H2O <=> dUMP + Diphosphate (R02100, EC 3.6.1.23). Catalysed by dUTP diphosphatase: DUT (103000694).
4) dUMP => dTMP. dUMP + 5,10-Methylenetetrahydrofolate <=> Dihydrofolate + dTMP (R02101, EC 2.1.1.45). Catalysed by thymidylate synthase: TYMS (103006635).
5) dTMP => dTDP. ATP + dTMP <=> ADP + dTDP (R02094, EC 2.7.4.9). Catalysed by dTMP kinase: DTYMK (103014673).
6) dTDP <=> dTTP. ATP + dTDP <=> ADP + dTTP (R02093, EC 2.7.4.6). Catalysed by nucleoside-diphosphate kinase: NME4, NME7, 103010377, NME3, NME2, NME6; adenylate/nucleoside-diphosphate kinase: AK9.

## Reaction sequence 4
1) IMP => N6-(1,2-Dicarboxyethyl)-AMP. GTP + IMP + L-Aspartate <=> GDP + Orthophosphate + N6-(1,2-Dicarboxyethyl)-AMP (R01135, EC 6.3.4.4). Catalysed by adenylosuccinate synthase: ADSS2 (103000380), ADSS1 (103020390).
2) N6-(1,2-Dicarboxyethyl)-AMP => AMP. N6-(1,2-Dicarboxyethyl)-AMP <=> Fumarate + AMP (R01083, EC 4.3.2.2). Catalysed by adenylosuccinate lyase: ADSL (103020170).
3) AMP <=> ADP. ATP + AMP <=> 2 ADP (R00127, EC 2.7.4.3). Catalysed by adenylate kinase: AK4 (103003133), AK1 (103006652), AK2 (103007878), AK5 (103011023), AK8 (103011319), AK7 (103012594); adenylate kinase: AK6 (103004393); adenylate/nucleoside-diphosphate kinase: AK9. Alternatively: Nucleoside triphosphate + AMP <=> NDP + ADP (R00333, EC 2.7.4.10). Catalysed by nucleoside-triphosphate--adenylate kinase: 103013601, AK3 (103018485).
4) ADP <=> ATP. ATP + NDP <=> ADP + Nucleoside triphosphate (R00331, EC 2.7.4.6). Catalysed by nucleoside-diphosphate kinase: NME4, NME7, 103010377, NME3, NME2, NME6; adenylate/nucleoside-diphosphate kinase: AK9.

## Reaction sequence 5
1) IMP => Xanthosine 5'-phosphate. IMP + NAD+ + H2O <=> Xanthosine 5'-phosphate + NADH + H+ (R01130, EC 1.1.1.205). Catalysed by IMP dehydrogenase: IMPDH2 (103002959), IMPDH1 (103007759).
2) Xanthosine 5'-phosphate => GMP. ATP + Xanthosine 5'-phosphate + Ammonia <=> AMP + Diphosphate + GMP (R01230, EC 6.3.5.2). Catalysed by GMP synthase (glutamine-hydrolysing): GMPS (102997137). Alternatively: ATP + Xanthosine 5'-phosphate + L-Glutamine + H2O <=> AMP + Diphosphate + GMP + L-Glutamate (R01231, EC 6.3.5.2). Catalysed by GMP synthase (glutamine-hydrolysing): GMPS.
3) GMP <=> GDP. ATP + GMP <=> ADP + GDP (R00332, EC 2.7.4.8). Catalysed by guanylate kinase: GUK1 (102998186).
4) GDP <=> GTP. ATP + GDP <=> ADP + GTP (R00330, EC 2.7.4.6). Catalysed by nucleoside-diphosphate kinase: NME4, NME7, 103010377, NME3, NME2, NME6; adenylate/nucleoside-diphosphate kinase: AK9.

## Reaction sequence 6
1) UMP <=> UDP. ATP + UMP <=> ADP + UDP (R00158, EC 2.7.4.14). Catalysed by UMP-CMP kinase: CMPK1 (103007186); UMP-CMP kinase 2, mitochondrial: CMPK2 (103018920).
2) UDP <=> UTP. ATP + UDP <=> ADP + UTP (R00156, EC 2.7.4.6). Catalysed by nucleoside-diphosphate kinase: NME4, NME7, 103010377, NME3, NME2, NME6; adenylate/nucleoside-diphosphate kinase: AK9.
3) UTP => CTP. ATP + UTP + Ammonia <=> ADP + Orthophosphate + CTP (R00571, EC 6.3.4.2). Catalysed by CTP synthase: CTPS1 (102999004), CTPS2 (103015367). Alternatively: ATP + UTP + L-Glutamine + H2O <=> ADP + Orthophosphate + CTP + L-Glutamate (R00573, EC 6.3.4.2). Catalysed by CTP synthase: CTPS1, CTPS2.
4) CTP <=> CDP. ATP + CDP <=> ADP + CTP (R00570, EC 2.7.4.6). Catalysed by nucleoside-diphosphate kinase: NME4, NME7, 103010377, NME3, NME2, NME6; adenylate/nucleoside-diphosphate kinase: AK9.

## Reaction sequence 7
1) GMP => Guanosine. GMP + H2O <=> Guanosine + Orthophosphate (R01227, EC 3.1.3.5). Catalysed by 5'-nucleotidase: NT5C, NT5C2, NT5M, NT5C1B, NT5C1A; 5'-nucleotidase: NT5E.
2) Guanosine <=> Guanine. Guanosine + Orthophosphate <=> Guanine + alpha-D-Ribose 1-phosphate (R02147, EC 2.4.2.1). Catalysed by purine-nucleoside phosphorylase: PNP; purine-nucleoside/S-methyl-5'-thioadenosine phosphorylase / adenosine deaminase: LACC1.
3) Guanine => Xanthine. Guanine + H2O <=> Xanthine + Ammonia (R01676, EC 3.5.4.3). Catalysed by guanine deaminase: GDA (103008849).
4) Xanthine => Urate. Reaction R02103 (XDH), as in step 7 of reaction sequence 2. Alternatively: Reaction R02107 (XDH), as in step 7 of reaction sequence 2.

## Further reactions
  ADP => AMP. ADP + H2O <=> AMP + Orthophosphate (R00122, EC 3.6.1.5). Catalysed by apyrase: ENTPD8 (103006116), ENTPD1 (103014786), ENTPD3 (103018820).
  Adenine <=> AMP. AMP + Diphosphate <=> Adenine + 5-Phospho-alpha-D-ribose 1-diphosphate (R00190, EC 2.4.2.7). Catalysed by adenine phosphoribosyltransferase: APRT (103007821).
  Hypoxanthine => IMP. IMP + Diphosphate <=> Hypoxanthine + 5-Phospho-alpha-D-ribose 1-diphosphate (R01132, EC 2.4.2.8). Catalysed by hypoxanthine phosphoribosyltransferase: HPRT1 (102998133), LOC102999243 (102999243), LOC103018348 (103018348).
  GDP => GMP. GDP + H2O <=> GMP + Orthophosphate (R00328, EC 3.6.1.5, 3.6.1.6). Catalysed by apyrase: ENTPD8, ENTPD1, ENTPD3; ectonucleoside triphosphate diphosphohydrolase 5/6: ENTPD5 (103008563), ENTPD6 (103017331); soluble calcium-activated nucleotidase 1: CANT1 (103016453); ectonucleoside triphosphate diphosphohydrolase 4: ENTPD4 (103001237).
  GMP => IMP. IMP + Ammonia + NADP+ <=> GMP + NADPH + H+ (R01134, EC 1.7.1.7). Catalysed by GMP reductase: GMPR2 (103002306), GMPR (103015298).
  Deoxyguanosine => dGMP. ATP + Deoxyguanosine <=> ADP + dGMP (R01967, EC 2.7.1.113). Catalysed by deoxycitidine/deoxyadenosine/deoxyguanosine kinase: DCK (103015268); deoxyguanosine kinase: DGUOK (102997266).
  dGMP => Deoxyguanosine. dGMP + H2O <=> Deoxyguanosine + Orthophosphate (R01968, EC 3.1.3.5, 3.1.3.89). Catalysed by 5'-nucleotidase: NT5C, NT5C2, NT5M, NT5C1B, NT5C1A; 5'-deoxynucleotidase: HDDC2 (103013952); 5'-nucleotidase: NT5E.
  Deoxyguanosine <=> Guanine. Deoxyguanosine + Orthophosphate <=> Guanine + 2-Deoxy-D-ribose 1-phosphate (R01969, EC 2.4.2.1). Catalysed by purine-nucleoside phosphorylase: PNP.
  Guanine => GMP. GMP + Diphosphate <=> Guanine + 5-Phospho-alpha-D-ribose 1-diphosphate (R01229, EC 2.4.2.8). Catalysed by hypoxanthine phosphoribosyltransferase: HPRT1, LOC102999243, LOC103018348.
  dGMP <=> dGDP. ATP + dGMP <=> ADP + dGDP (R02090, EC 2.7.4.8). Catalysed by guanylate kinase: GUK1.
  CDP => CMP. CDP + H2O <=> CMP + Orthophosphate (R00514, EC 3.6.1.5). Catalysed by apyrase: ENTPD8, ENTPD1, ENTPD3.
  UMP => Uridine. UMP + H2O <=> Uridine + Orthophosphate (R00963, EC 3.1.3.5). Catalysed by 5'-nucleotidase: NT5C, NT5C2, NT5M, NT5C1B, NT5C1A; 5'-nucleotidase: NT5E.
  Uridine => UMP. ATP + Uridine <=> ADP + UMP (R00964, EC 2.7.1.48). Catalysed by uridine kinase: UCK2 (102999689), UCKL1 (103003894), UCK1 (103020379).
  Uridine => UMP. GTP + Uridine <=> GDP + UMP (R00968, EC 2.7.1.48). Catalysed by uridine kinase: UCK2, UCKL1, UCK1.
  Uridine <=> Uracil. Uridine + Orthophosphate <=> Uracil + alpha-D-Ribose 1-phosphate (R01876, EC 2.4.2.3). Catalysed by uridine phosphorylase: UPP2 (102999286), UPP1 (103000534).
  CMP => Cytidine. CMP + H2O <=> Cytidine + Orthophosphate (R00511, EC 3.1.3.5, 3.1.3.91). Catalysed by 5'-nucleotidase: NT5C, NT5C2, NT5M, NT5C1B, NT5C1A; 5'-nucleotidase: NT5E; 7-methylguanosine nucleotidase: 103004687, NT5C3B (103008533), NT5C3A (103012480).
  Cytidine => CMP. ATP + Cytidine <=> ADP + CMP (R00513, EC 2.7.1.48). Catalysed by uridine kinase: UCK2, UCKL1, UCK1.
  CMP <=> CDP. ATP + CMP <=> ADP + CDP (R00512, EC 2.7.4.14). Catalysed by UMP-CMP kinase: CMPK1; UMP-CMP kinase 2, mitochondrial: CMPK2.
  Cytidine => CMP. GTP + Cytidine <=> GDP + CMP (R00517, EC 2.7.1.48). Catalysed by uridine kinase: UCK2, UCKL1, UCK1.
  Cytidine => Uridine. Cytidine + H2O <=> Uridine + Ammonia (R01878, EC 3.5.4.5). Catalysed by cytidine deaminase: CDA (103003190).
  dCTP => dCMP. dCTP + H2O <=> dCMP + Diphosphate (R01668, EC 3.6.1.12). Catalysed by dCTP diphosphatase: DCTPP1 (103015138).
  dCMP => dUMP. dCMP + H2O <=> dUMP + Ammonia (R01663, EC 3.5.4.12). Catalysed by dCMP deaminase: DCTD (103010724).
  dUMP => dUDP. ATP + dUMP <=> ADP + dUDP (R02098, EC 2.7.4.9). Catalysed by dTMP kinase: DTYMK.
  dUMP => Deoxyuridine. dUMP + H2O <=> Deoxyuridine + Orthophosphate (R02102, EC 3.1.3.5, 3.1.3.89). Catalysed by 5'-nucleotidase: NT5C, NT5C2, NT5M, NT5C1B, NT5C1A; 5'-deoxynucleotidase: HDDC2; 5'-nucleotidase: NT5E.
  Deoxyuridine => dUMP. ATP + Deoxyuridine <=> ADP + dUMP (R02099, EC 2.7.1.21). Catalysed by thymidine kinase: TK1 (103011267), TK2 (103017258).
  dCMP => Deoxycytidine. dCMP + H2O <=> Deoxycytidine + Orthophosphate (R01664, EC 3.1.3.5, 3.1.3.89). Catalysed by 5'-nucleotidase: NT5C, NT5C2, NT5M, NT5C1B, NT5C1A; 5'-deoxynucleotidase: HDDC2; 5'-nucleotidase: NT5E.
  Deoxycytidine => dCMP. ATP + Deoxycytidine <=> ADP + dCMP (R01666, EC 2.7.1.74). Catalysed by deoxycitidine/deoxyadenosine/deoxyguanosine kinase: DCK.
  dCMP <=> dCDP. ATP + dCMP <=> ADP + dCDP (R01665, EC 2.7.4.14). Catalysed by UMP-CMP kinase: CMPK1; UMP-CMP kinase 2, mitochondrial: CMPK2.
  Deoxycytidine => Deoxyuridine. Deoxycytidine + H2O <=> Deoxyuridine + Ammonia (R02485, EC 3.5.4.5). Catalysed by cytidine deaminase: CDA.
  dTMP => Thymidine. dTMP + H2O <=> Thymidine + Orthophosphate (R01569, EC 3.1.3.5, 3.1.3.89). Catalysed by 5'-nucleotidase: NT5C, NT5C2, NT5M, NT5C1B, NT5C1A; 5'-deoxynucleotidase: HDDC2; 5'-nucleotidase: NT5E.
  Thymidine => dTMP. ATP + Thymidine <=> ADP + dTMP (R01567, EC 2.7.1.21). Catalysed by thymidine kinase: TK1, TK2.
  dTDP => dTMP. dTDP + H2O <=> dTMP + Orthophosphate (R02092, EC 3.6.1.5). Catalysed by apyrase: ENTPD8, ENTPD1, ENTPD3.
  dTTP => dTDP. dTTP + H2O <=> dTDP + Orthophosphate (R02095, EC 3.6.1.5). Catalysed by apyrase: ENTPD8, ENTPD1, ENTPD3.
  dTTP => dTMP. dTTP + H2O <=> dTMP + Diphosphate (R11323, EC 3.6.1.9, 3.6.1.-). Catalysed by ectonucleotide pyrophosphatase/phosphodiesterase family member 1/3: ENPP3 (103007617), ENPP1 (103008111); putative bifunctional nucleoside triphosphate pyrophosphatase / methyltransferase: ASMTL (103009194).
  Adenosine <=> AMP. ATP + Adenosine <=> ADP + AMP (R00185, EC 2.7.1.20). Catalysed by adenosine kinase: ADK (103003336).
  Adenosine <=> Adenine. Adenosine + Orthophosphate <=> Adenine + alpha-D-Ribose 1-phosphate (R01561, EC 2.4.2.1). Catalysed by purine-nucleoside phosphorylase: PNP; purine-nucleoside/S-methyl-5'-thioadenosine phosphorylase / adenosine deaminase: LACC1.
  Xanthine => Xanthosine 5'-phosphate. Xanthosine 5'-phosphate + Diphosphate <=> Xanthine + 5-Phospho-alpha-D-ribose 1-diphosphate (R02142, EC 2.4.2.8). Catalysed by hypoxanthine phosphoribosyltransferase: HPRT1, LOC102999243, LOC103018348.
  Xanthosine 5'-phosphate => Xanthosine. Xanthosine 5'-phosphate + H2O <=> Xanthosine + Orthophosphate (R02719, EC 3.1.3.5). Catalysed by 5'-nucleotidase: NT5C, NT5C2, NT5M, NT5C1B, NT5C1A; 5'-nucleotidase: NT5E.
  Xanthosine <=> Xanthine. Xanthosine + Orthophosphate <=> Xanthine + alpha-D-Ribose 1-phosphate (R02297, EC 2.4.2.1). Catalysed by purine-nucleoside phosphorylase: PNP.
  ATP => ADP. ATP + H2O <=> ADP + Orthophosphate (R00086, EC 3.6.1.15, 3.6.1.5, 3.6.1.-). Catalysed by adenosinetriphosphatase: ENTPD2 (103009045); apyrase: ENTPD8, ENTPD1, ENTPD3; nucleoside-triphosphatase: NTPCR (103002536).
  ATP => AMP. ATP + H2O <=> AMP + Diphosphate (R00087, EC 3.6.1.9). Catalysed by ectonucleotide pyrophosphatase/phosphodiesterase family member 1/3: ENPP3, ENPP1.
  GTP => GDP. GTP + H2O <=> GDP + Orthophosphate (R00335, EC 3.6.1.5). Catalysed by apyrase: ENTPD8, ENTPD1, ENTPD3.
  GTP => GMP. GTP + H2O <=> GMP + Diphosphate (R00426, EC 3.6.1.9). Catalysed by ectonucleotide pyrophosphatase/phosphodiesterase family member 1/3: ENPP3, ENPP1.
  UTP => UDP. UTP + H2O <=> UDP + Orthophosphate (R00159, EC 3.6.1.5). Catalysed by apyrase: ENTPD8, ENTPD1, ENTPD3.
  UTP => UMP. UTP + H2O <=> UMP + Diphosphate (R00662, EC 3.6.1.9, 3.6.1.-). Catalysed by ectonucleotide pyrophosphatase/phosphodiesterase family member 1/3: ENPP3, ENPP1; putative bifunctional nucleoside triphosphate pyrophosphatase / methyltransferase: ASMTL.
  CTP => CMP. CTP + H2O <=> CMP + Diphosphate (R00515, EC 3.6.1.9, 3.6.1.-). Catalysed by ectonucleotide pyrophosphatase/phosphodiesterase family member 1/3: ENPP3, ENPP1; putative bifunctional nucleoside triphosphate pyrophosphatase / methyltransferase: ASMTL.
  CTP => CDP. CTP + H2O <=> CDP + Orthophosphate (R00569, EC 3.6.1.5). Catalysed by apyrase: ENTPD8, ENTPD1, ENTPD3.
  XTP => Xanthosine 5'-phosphate. XTP + H2O <=> Xanthosine 5'-phosphate + Diphosphate (R02720, EC 3.6.1.66). Catalysed by XTP/dITP diphosphohydrolase: ITPA (103005908).
  dIDP <=> dITP. ATP + dIDP <=> ADP + dITP (R03530, EC 2.7.4.6). Catalysed by nucleoside-diphosphate kinase: NME4, NME7, 103010377, NME3, NME2, NME6; adenylate/nucleoside-diphosphate kinase: AK9.
  dITP => 2'-Deoxyinosine 5'-phosphate. dITP + H2O <=> 2'-Deoxyinosine 5'-phosphate + Diphosphate (R03531, EC 3.6.1.66). Catalysed by XTP/dITP diphosphohydrolase: ITPA.
  2'-Deoxyinosine 5'-phosphate => Deoxyinosine. 2'-Deoxyinosine 5'-phosphate + H2O <=> Deoxyinosine + Orthophosphate (R12958, EC 3.1.3.5, 3.1.3.89). Catalysed by 5'-nucleotidase: NT5C, NT5C2, NT5M, NT5C1B, NT5C1A; 5'-deoxynucleotidase: HDDC2; 5'-nucleotidase: NT5E.
  Deoxyinosine <=> Hypoxanthine. Deoxyinosine + Orthophosphate <=> Hypoxanthine + 2-Deoxy-D-ribose 1-phosphate (R02748, EC 2.4.2.1). Catalysed by purine-nucleoside phosphorylase: PNP.
  dIDP => 2'-Deoxyinosine 5'-phosphate. dIDP + H2O <=> 2'-Deoxyinosine 5'-phosphate + Orthophosphate (R10235, EC 3.6.1.64). Catalysed by U8 snoRNA-decapping enzyme: NUDT16 (103000667).
  ITP => IDP. ITP + H2O <=> IDP + Orthophosphate (R00719, EC 3.6.1.5). Catalysed by apyrase: ENTPD8, ENTPD1, ENTPD3.
  IDP <=> ITP. ATP + IDP <=> ADP + ITP (R00722, EC 2.7.4.6). Catalysed by nucleoside-diphosphate kinase: NME4, NME7, 103010377, NME3, NME2, NME6; adenylate/nucleoside-diphosphate kinase: AK9.
  IDP => IMP. IDP + H2O <=> IMP + Orthophosphate (R00961, EC 3.6.1.5, 3.6.1.6, 3.6.1.64). Catalysed by apyrase: ENTPD8, ENTPD1, ENTPD3; ectonucleoside triphosphate diphosphohydrolase 5/6: ENTPD5, ENTPD6; soluble calcium-activated nucleotidase 1: CANT1; ectonucleoside triphosphate diphosphohydrolase 4: ENTPD4; U8 snoRNA-decapping enzyme: NUDT16.
  dAMP <=> dADP. ATP + dAMP <=> ADP + dADP (R01547, EC 2.7.4.3). Catalysed by adenylate kinase: AK4, AK1, AK2, AK5, AK8, AK7; adenylate kinase: AK6; adenylate/nucleoside-diphosphate kinase: AK9.
  dAMP => Deoxyadenosine. dAMP + H2O <=> Deoxyadenosine + Orthophosphate (R02088, EC 3.1.3.5, 3.1.3.89). Catalysed by 5'-nucleotidase: NT5C, NT5C2, NT5M, NT5C1B, NT5C1A; 5'-deoxynucleotidase: HDDC2; 5'-nucleotidase: NT5E.
  Deoxyadenosine => dAMP. ATP + Deoxyadenosine <=> ADP + dAMP (R02089, EC 2.7.1.76). Catalysed by deoxycitidine/deoxyadenosine/deoxyguanosine kinase: DCK.
  Deoxyadenosine => Deoxyinosine. Deoxyadenosine + H2O <=> Deoxyinosine + Ammonia (R02556, EC 3.5.4.4). Catalysed by adenosine deaminase: ADA; adenosine deaminase CECR1: ADA2.
  Deoxyadenosine <=> Adenine. Deoxyadenosine + Orthophosphate <=> Adenine + 2-Deoxy-D-ribose 1-phosphate (R02557, EC 2.4.2.1). Catalysed by purine-nucleoside phosphorylase: PNP.

Name of this pathway: Nucleotide metabolism - Balaenoptera acutorostrata scammoni (minke whale)
KEGG pathway bacu01232
Class: Pathway map

## Modules complete in this genome
  Adenine ribonucleotide biosynthesis, IMP => ADP,ATP (M00049)
  Guanine ribonucleotide biosynthesis, IMP => GDP,GTP (M00050)
  Pyrimidine ribonucleotide biosynthesis, UMP => UDP/UTP,CDP/CTP (M00052)
  Deoxyribonucleotide biosynthesis, ADP/GDP/CDP/UDP => dATP/dGTP/dCTP/dUTP (M00053)
  Pyrimidine deoxyribonucleotide biosynthesis, UDP => dTTP (M00938)
  Guanine ribonucleotide degradation, GMP => Urate (M00959)
  Adenine ribonucleotide degradation, AMP => Urate (M00958)
